One subsystem of Path2Models BMID000000140237, a genome-scale metabolic model of Campylobacter jejuni subsp. jejuni serotype HS:41 (strain ICDCCJ07001): 8 reactions and 9 genes.
The model assigns no subsystems; reactions are grouped by the KEGG pathway of their KEGG reaction, so a group may be only a fragment of its pathway. Arrows are two-way because the pipeline did not curate directions.

- 2 H(+) + 3 H2O + 3 NADP(+) + hydrogen selenide ⇌ 5 H(+) + selenous acid + 3 NADPH in the intracellular. Hydrogen selenide:NADP+ oxidoreductase (EC 1.8.1.2, 1.8.1.9), encoded by ICDCCJ_142 or ICDCCJ_504. KEGG R03596.
- H2O + ATP + hydrogen selenide ⇌ H(+) + selenophosphate + AMP + phosphate in the intracellular. ATP:selenide, water phosphotransferase (EC 2.7.9.3), encoded by ICDCCJ_1430. KEGG R03595.
- H(+) + phosphate + L-selenocysteinyl-tRNA(Sec) ⇌ selenophosphate + L-seryl-tRNA(Sec) in the intracellular. selenophosphate:L-seryl-tRNASec selenium transferase (EC 2.9.1.1), encoded by ICDCCJ_1315. KEGG R08219.
- 2 H(+) + selenic acid + ATP ⇌ 2 H(+) + diphosphate(3-) + adenosine 5'-phosphoselenate in the intracellular. ATP:selenate adenylyltransferase (EC 2.7.7.4), encoded by ICDCCJ_1349 or ICDCCJ_1521. KEGG R04929.
- diphosphate(3-) + AMP + Sem-tRNA(Met) ⇌ L-selenomethionine + ATP + tRNA(Met) in the intracellular. Selenomethionine:tRNAMet ligase (AMP-forming) (EC 6.1.1.10), encoded by ICDCCJ_807. KEGG R04773.
- 5 H(+) + L-selenomethionine + tetrahydropteroyltri-L-glutamate(4-) ⇌ 5 H(+) + selenohomocysteine + 5-methyltetrahydropteroyltri-L-glutamate(4-) in the intracellular. 5-methyltetrahydropteroyltri-L-glutamate:L-selenohomocysteine Se-methyltransferase (EC 2.1.1.13, 2.1.1.14), encoded by ICDCCJ_1153. KEGG R09365.
- 2 H(+) + NH4(+) + pyruvate + selenohomocysteine ⇌ 2 H(+) + L-selenocystathionine + H2O in the intracellular. Selenocystathionine L-homocysteine-lyase (deaminating) (EC 4.4.1.8), encoded by ICDCCJ_1326. KEGG R04941.
- 2 H2O + 2 NADP(+) + methylselenol ⇌ 2 H(+) + Methylselenic acid + 2 NADPH in the intracellular. methaneselenol:NADP+ oxidoreductase (EC 1.8.1.9), encoded by ICDCCJ_142 or ICDCCJ_504. KEGG R09372.

Genes: ICDCCJ_142, ICDCCJ_504, ICDCCJ_1430, ICDCCJ_807, ICDCCJ_1349, ICDCCJ_1521, ICDCCJ_1315, ICDCCJ_1326, ICDCCJ_1153

Subsystem: Selenocompound metabolism